A KEGG organism pathway
Organism: Helicobacter acinonychis (Prokaryotes > Bacteria > Campylobacterota > Helicobacter)
The steps and any description are KEGG's general ones. This genome's genes are matched to them by orthology.

[Reaction sequence 1]
Step 1: D-Fructose 6-phosphate => D-Glucosamine 6-phosphate. L-Glutamine + D-Fructose 6-phosphate <=> L-Glutamate + D-Glucosamine 6-phosphate (R00768, EC 2.6.1.16). Catalysed by glutamine---fructose-6-phosphate transaminase (isomerizing): glmS (Hac_1787).
Step 2: D-Glucosamine 6-phosphate => alpha-D-Glucosamine 1-phosphate. alpha-D-Glucosamine 1-phosphate <=> D-Glucosamine 6-phosphate (R02060, EC 5.4.2.10). Catalysed by phosphoglucosamine mutase: mrsA (Hac_1529).
Step 3: alpha-D-Glucosamine 1-phosphate => N-Acetyl-alpha-D-glucosamine 1-phosphate. Acetyl-CoA + alpha-D-Glucosamine 1-phosphate <=> CoA + N-Acetyl-alpha-D-glucosamine 1-phosphate (R05332, EC 2.3.1.157). Catalysed by bifunctional UDP-N-acetylglucosamine pyrophosphorylase / glucosamine-1-phosphate N-acetyltransferase: glmU (Hac_0863).
Step 4: N-Acetyl-alpha-D-glucosamine 1-phosphate => UDP-N-acetyl-alpha-D-glucosamine. UTP + N-Acetyl-alpha-D-glucosamine 1-phosphate <=> Diphosphate + UDP-N-acetyl-alpha-D-glucosamine (R00416, EC 2.7.7.23). Catalysed by bifunctional UDP-N-acetylglucosamine pyrophosphorylase / glucosamine-1-phosphate N-acetyltransferase: glmU.
Step 5: UDP-N-acetyl-alpha-D-glucosamine => UDP-N-acetyl-3-(1-carboxyvinyl)-D-glucosamine. Phosphoenolpyruvate + UDP-N-acetyl-alpha-D-glucosamine <=> UDP-N-acetyl-3-(1-carboxyvinyl)-D-glucosamine + Orthophosphate (R00660, EC 2.5.1.7). Catalysed by UDP-N-acetylglucosamine 1-carboxyvinyltransferase: mur (Hac_1066).
Step 6: UDP-N-acetyl-3-(1-carboxyvinyl)-D-glucosamine => UDP-N-acetylmuramate. UDP-N-acetylmuramate + NAD+ <=> UDP-N-acetyl-3-(1-carboxyvinyl)-D-glucosamine + NADH + H+ (R03191, EC 1.3.1.98). Catalysed by UDP-N-acetylmuramate dehydrogenase: murB (Hac_0104). Alternatively: UDP-N-acetylmuramate + NADP+ <=> UDP-N-acetyl-3-(1-carboxyvinyl)-D-glucosamine + NADPH + H+ (R03192, EC 1.3.1.98). Catalysed by UDP-N-acetylmuramate dehydrogenase: murB.

[Reaction sequence 2]
Step 1: UDP-N-acetyl-alpha-D-glucosamine => UDP-2-acetamido-2,6-dideoxy-beta-L-arabino-hexos-4-ulose. UDP-N-acetyl-alpha-D-glucosamine <=> UDP-2-acetamido-2,6-dideoxy-beta-L-arabino-hexos-4-ulose + H2O (R09697, EC 4.2.1.115). Catalysed by UDP-N-acetylglucosamine 4,6-dehydratase: flaA1 (Hac_1210).
Step 2: UDP-2-acetamido-2,6-dideoxy-beta-L-arabino-hexos-4-ulose => UDP-4-amino-4,6-dideoxy-N-acetyl-beta-L-altrosamine. UDP-4-amino-4,6-dideoxy-N-acetyl-beta-L-altrosamine + 2-Oxoglutarate <=> UDP-2-acetamido-2,6-dideoxy-beta-L-arabino-hexos-4-ulose + L-Glutamate (R09825, EC 2.6.1.92). Catalysed by UDP-4-amino-4,6-dideoxy-L-N-acetyl-beta-L-altrosamine transaminase: Hac_0518.
Step 3: UDP-4-amino-4,6-dideoxy-N-acetyl-beta-L-altrosamine => UDP-2,4-bis(acetamido)-2,4,6-trideoxy-beta-L-altropyranose. UDP-4-amino-4,6-dideoxy-N-acetyl-beta-L-altrosamine + Acetyl-CoA <=> UDP-2,4-bis(acetamido)-2,4,6-trideoxy-beta-L-altropyranose + CoA (R09842, EC 2.3.1.202). Catalysed by UDP-4-amino-4,6-dideoxy-N-acetyl-beta-L-altrosamine N-acetyltransferase: flaG (Hac_0993).
Step 4: UDP-2,4-bis(acetamido)-2,4,6-trideoxy-beta-L-altropyranose => 2,4-Bis(acetamido)-2,4,6-trideoxy-beta-L-altropyranose. UDP-2,4-bis(acetamido)-2,4,6-trideoxy-beta-L-altropyranose + H2O <=> 2,4-Bis(acetamido)-2,4,6-trideoxy-beta-L-altropyranose + UDP (R09834, EC 3.6.1.57). Catalysed by UDP-2,4-diacetamido-2,4,6-trideoxy-beta-L-altropyranose hydrolase: neuA_fragment_2 (Hac_0994).
Step 5: 2,4-Bis(acetamido)-2,4,6-trideoxy-beta-L-altropyranose => Pseudaminic acid. 2,4-Bis(acetamido)-2,4,6-trideoxy-beta-L-altropyranose + Phosphoenolpyruvate + H2O <=> Pseudaminic acid + Orthophosphate (R09841, EC 2.5.1.97). Catalysed by pseudaminic acid synthase: unnamed protein product (Hac_0364).
Step 6: Pseudaminic acid => CMP-pseudaminic acid. Pseudaminic acid + CTP <=> CMP-pseudaminic acid + Diphosphate (R09843, EC 2.7.7.81). Catalysed by pseudaminic acid cytidylyltransferase: neuA_fragment_1 (Hac_0995).

[Reaction sequence 3]
Step 1: Sedoheptulose 7-phosphate <=> D-glycero-beta-D-manno-Heptose 7-phosphate (R05645, EC 5.3.1.28). Catalysed by D-sedoheptulose 7-phosphate isomerase: gmhA (Hac_1220).
Step 2: D-glycero-beta-D-manno-Heptose 7-phosphate => D-glycero-beta-D-manno-Heptose 1,7-bisphosphate. ATP + D-glycero-beta-D-manno-Heptose 7-phosphate <=> ADP + D-glycero-beta-D-manno-Heptose 1,7-bisphosphate (R05646, EC 2.7.1.167). Catalysed by D-beta-D-heptose 7-phosphate kinase / D-beta-D-heptose 1-phosphate adenosyltransferase: waaE (Hac_1221).
Step 3: D-glycero-beta-D-manno-Heptose 1,7-bisphosphate => D-glycero-beta-D-manno-Heptose 1-phosphate. D-glycero-beta-D-manno-Heptose 1,7-bisphosphate + H2O <=> D-glycero-beta-D-manno-Heptose 1-phosphate + Orthophosphate (R05647, EC 3.1.3.82). Catalysed by D-glycero-D-manno-heptose 1,7-bisphosphate phosphatase: Hac_1223.
Step 4: D-glycero-beta-D-manno-Heptose 1-phosphate => ADP-D-glycero-beta-D-manno-heptose. ATP + D-glycero-beta-D-manno-Heptose 1-phosphate <=> Diphosphate + ADP-D-glycero-beta-D-manno-heptose (R05644, EC 2.7.7.70). Catalysed by D-beta-D-heptose 7-phosphate kinase / D-beta-D-heptose 1-phosphate adenosyltransferase: waaE.
Step 5: ADP-D-glycero-beta-D-manno-heptose <=> ADP-L-glycero-beta-D-manno-heptose (R05176, EC 5.1.3.20). Catalysed by ADP-L-glycero-D-manno-heptose 6-epimerase: waaD (Hac_1222).

[Reaction sequence 4]
Step 1: D-Ribulose 5-phosphate => D-Arabinose 5-phosphate. D-Arabinose 5-phosphate <=> D-Ribulose 5-phosphate (R01530, EC 5.3.1.13). Catalysed by arabinose-5-phosphate isomerase: Hac_0115.
Step 2: D-Arabinose 5-phosphate => 3-Deoxy-D-manno-octulosonate 8-phosphate. 3-Deoxy-D-manno-octulosonate 8-phosphate + Orthophosphate <=> Phosphoenolpyruvate + D-Arabinose 5-phosphate + H2O (R03254, EC 2.5.1.55). Catalysed by 2-dehydro-3-deoxyphosphooctonate aldolase (KDO 8-P synthase): kdsA (Hac_0256).
Step 3: 3-Deoxy-D-manno-octulosonate 8-phosphate => 3-Deoxy-D-manno-octulosonate. 3-Deoxy-D-manno-octulosonate 8-phosphate + H2O <=> 3-Deoxy-D-manno-octulosonate + Orthophosphate (R03350, EC 3.1.3.45). Catalysed by 3-deoxy-D-manno-octulosonate 8-phosphate phosphatase (KDO 8-P phosphatase): Hac_1677.
Step 4: 3-Deoxy-D-manno-octulosonate => CMP-3-deoxy-D-manno-octulosonate. CTP + 3-Deoxy-D-manno-octulosonate <=> Diphosphate + CMP-3-deoxy-D-manno-octulosonate (R03351, EC 2.7.7.38). Catalysed by 3-deoxy-manno-octulosonate cytidylyltransferase (CMP-KDO synthetase): kdsB (Hac_0307).

[Reaction sequence 5]
Step 1: alpha-D-Glucose => alpha-D-Glucose 6-phosphate. ATP + alpha-D-Glucose <=> ADP + alpha-D-Glucose 6-phosphate (R01786, EC 2.7.1.2). Catalysed by glucokinase: glk (Hac_0439).
Step 2: alpha-D-Glucose 6-phosphate => D-Glucose 1-phosphate. D-Glucose 1-phosphate <=> alpha-D-Glucose 6-phosphate (R00959, EC 5.4.2.2). Catalysed by phosphomannomutase / phosphoglucomutase: algC (Hac_0209).
Step 3: D-Glucose 1-phosphate => UDP-glucose. UTP + D-Glucose 1-phosphate <=> Diphosphate + UDP-glucose (R00289, EC 2.7.7.9). Catalysed by UTP--glucose-1-phosphate uridylyltransferase: galU (Hac_1068).

[Reaction sequence 6]
Step 1: GDP-mannose => GDP-4-dehydro-6-deoxy-D-mannose. GDP-mannose <=> GDP-4-dehydro-6-deoxy-D-mannose + H2O (R00888, EC 4.2.1.47). Catalysed by GDPmannose 4,6-dehydratase: gmd (Hac_0056).
Step 2: GDP-4-dehydro-6-deoxy-D-mannose => GDP-L-fucose. GDP-L-fucose + NADP+ <=> GDP-4-dehydro-6-deoxy-D-mannose + NADPH + H+ (R05692, EC 1.1.1.271). Catalysed by GDP-L-fucose synthase: wbcJ (Hac_0057).

[Reaction sequence 7 (genes listed for only part of it)]
Step 1: D-Fructose 6-phosphate <=> D-Mannose 6-phosphate. Reaction R00772. No gene is listed for this step.
Step 2: D-Mannose 6-phosphate <=> D-Mannose 1-phosphate (R01818, EC 5.4.2.8). Catalysed by phosphomannomutase / phosphoglucomutase: algC.
Step 3: D-Mannose 1-phosphate => GDP-mannose. GTP + D-Mannose 1-phosphate <=> Diphosphate + GDP-mannose (R00885, EC 2.7.7.13). Catalysed by mannose-1-phosphate guanylyltransferase: algA (Hac_0055).
Step 4: GDP-mannose => GDP-4-dehydro-6-deoxy-D-mannose. Reaction R00888 (gmd), as in step 1 of reaction sequence 6.
Step 5: GDP-4-dehydro-6-deoxy-D-mannose => GDP-4-amino-4,6-dideoxy-alpha-D-mannose. Reaction R10460. No gene is listed for this step.

[Reaction sequence 8 (genes listed for only part of it)]
Step 1: Sedoheptulose 7-phosphate <=> D-glycero-alpha-D-manno-Heptose 7-phosphate (R09769, EC 5.3.1.28). Catalysed by D-sedoheptulose 7-phosphate isomerase: gmhA.
Step 2: D-glycero-alpha-D-manno-Heptose 7-phosphate => D-glycero-alpha-D-manno-Heptose 1,7-bisphosphate. Reaction R09770. No gene is listed for this step.
Step 3: D-glycero-alpha-D-manno-Heptose 1,7-bisphosphate => D-glycero-alpha-D-manno-Heptose 1-phosphate. D-glycero-alpha-D-manno-Heptose 1,7-bisphosphate + H2O <=> D-glycero-alpha-D-manno-Heptose 1-phosphate + Orthophosphate (R09771, EC 3.1.3.83). Catalysed by D-glycero-D-manno-heptose 1,7-bisphosphate phosphatase: Hac_1223.
Step 4: D-glycero-alpha-D-manno-Heptose 1-phosphate => GDP-D-glycero-alpha-D-manno-heptose. Reaction R09772. No gene is listed for this step.

[Further reactions]
- UDP-N-acetyl-alpha-D-glucosamine => N-Acetyl-D-mannosamine. UDP-N-acetyl-alpha-D-glucosamine + H2O <=> N-Acetyl-D-mannosamine + UDP (R00414, EC 3.2.1.183). Catalysed by UDP-N-acetylglucosamine 2-epimerase (hydrolysing): neuC (Hac_1270).
- UDP-N-acetyl-2-amino-2-deoxy-D-glucuronate => UDP-2-acetamido-2-deoxy-alpha-D-ribo-hex-3-uluronate. UDP-N-acetyl-2-amino-2-deoxy-D-glucuronate + NAD+ <=> UDP-2-acetamido-2-deoxy-alpha-D-ribo-hex-3-uluronate + NADH + H+ (R10140, EC 1.1.1.335). Catalysed by UDP-N-acetyl-2-amino-2-deoxyglucuronate dehydrogenase: wbpB (Hac_0861).
- N,N'-Diacetyllegionaminate => CMP-N,N'-diacetyllegionaminate. CTP + N,N'-Diacetyllegionaminate <=> CMP-N,N'-diacetyllegionaminate + Diphosphate (R10182, EC 2.7.7.82). Catalysed by CMP-N,N'-diacetyllegionaminic acid synthase: neuA (Hac_1269).
- UDP-glucose <=> UDP-alpha-D-galactose (R00291, EC 5.1.3.2). Catalysed by UDP-glucose 4-epimerase: galE (Hac_0415).
- alpha-D-Glucose 6-phosphate <=> D-Fructose 6-phosphate (R13199, EC 5.3.1.9). Catalysed by glucose-6-phosphate isomerase: pgi (Hac_1346).

The pathway described above: Biosynthesis of nucleotide sugars - Helicobacter acinonychis
KEGG pathway hac01250
Class: Pathway map

[Modules complete in this genome]
- CMP-KDO biosynthesis, ribulose-5P => CMP-KDO (M00063)
- ADP-LDmanHep biosynthesis, sedoheptulose-7P => ADP-LDmanHep (M00064)
- UDP-Glc biosynthesis, Glc => UDP-Glc (M00549)
- UDP-GlcNAc biosynthesis, prokaryotes, Fru-6P => UDP-GlcNAc (M00909)
- UDP-MurNAc biosynthesis, Fru-6P => UDP-MurNAc (M00995)
- GDP-L-Fuc biosynthesis, GDP-Man => GDP-L-Fuc (M01016)
- CMP-Pse5Ac7Ac biosynthesis, UDP-GlcNAc => CMP-Pse5Ac7Ac (M01007)
